Starch and sucrose metabolism in Riemerella anatipestifer (strain ATCC 11845 / DSM 15868 / JCM 9532 / NCTC 11014)
Subsystem of Path2Models BMID000000141249, a genome-scale metabolic model of Riemerella anatipestifer (strain ATCC 11845 / DSM 15868 / JCM 9532 / NCTC 11014). It holds 5 reactions and 5 genes.
The model assigns no subsystems; reactions are grouped by the KEGG pathway of their KEGG reaction, so a group may be only a fragment of its pathway. Arrows are two-way because the pipeline did not curate directions.

1. alpha-D-Glucose 6-phosphate ketol-isomerase (MNXR35757_i), EC 5.3.1.9
   beta-D-fructofuranose 6-phosphate(2-) <=> alpha-D-glucose 6-phosphate(2-)  (intracellular)
   Genes: pgi [Riean_0764]
   KEGG R02740

2. ATP:alpha-D-glucose 6-phosphotransferase (MNXR14890_i), EC 2.7.1.1, 2.7.1.2
   H(+) + alpha-D-glucose 6-phosphate(2-) + ADP <=> ATP + alpha-D-glucose  (intracellular)
   Genes: RIEAN_RS06825 [Riean_1346] or RIEAN_RS07905 [Riean_1552]
   KEGG R01786

3. alpha-D-Glucose 6-phosphate phosphohydrolase (MNXR14892_i), EC 3.1.3.9
   H2O + alpha-D-glucose 6-phosphate(2-) <=> phosphate + alpha-D-glucose  (intracellular)
   Genes: RIEAN_RS06825 [Riean_1346] or RIEAN_RS07905 [Riean_1552]
   KEGG R01788

4. UDP-glucose:NAD+ 6-oxidoreductase (MNXR24865_i), EC 1.1.1.22
   H2O + UDP-D-glucose(2-) + 2 NAD(+) <=> 3 H(+) + 2 NADH(2-) + UDP-alpha-D-glucuronate(3-)  (intracellular)
   Genes: RIEAN_RS07530 [Riean_1488]
   KEGG R00286

5. ADP-glucose:1,4-alpha-D-glucan 4-alpha-D-glucosyltransferase (MNXR59368_i), EC 2.4.1.21
   linear maltodextrin + ADP <=> ADP-D-glucose + linear maltodextrin  (intracellular)
   Genes: RIEAN_RS08345 [Riean_1641]
   KEGG R02421, R06049